Methylglyoxal Metabolism in an organism or community that the file does not name
Subsystem of SRR9220508.asm1 (Gibbons-Lab/2021_microbiome_course_data), a genome-scale metabolic model of an organism or community that the file does not name. It holds 8 reactions and 17 genes.
The model file names no subsystems; reactions are grouped by the subsystem or pathway that their identifiers have in BiGG, VMH, KEGG or MetaCyc, so a group may be only a fragment of its pathway.

- Aminoacetone + H2O + O2 -> Hydrogen peroxide + Methylglyoxal + Ammonium in the cytosol. Aminoacetone:oxygen oxidoreductase(deaminating)(flavin-containing) (EC 1.4.3.21, 1.4.3.4, 1.4.3.6), no gene assigned.
- H+ + Methylglyoxal + Nicotinamide adenine dinucleotide phosphate - reduced -> Acetol cytosol + Nicotinamide adenine dinucleotide phosphate in the cytosol. Aldose reductase (methylglyoxal) (EC 1.1.1.-), encoded by k141_125_11 or k141_129_130 or k141_129_31 or k141_65_151 or k141_76_16 or k141_79_13 or k141_80_112 or k141_80_121 or k141_80_336 or k141_82_32.
- H2O + Methylglyoxal -> H+ + D-Lactate in the cytosol. Glyoxalase III (EC 4.2.1.130), encoded by k141_65_328.
- H+ + Methylglyoxal + Nicotinamide adenine dinucleotide - reduced -> D-Lactaldehyde + Nicotinamide adenine dinucleotide in the cytosol. D-Lactaldehyde:NAD+ 1-oxidoreductase (EC 1.1.1.78, 1.1.1.79), encoded by k141_79_80 or k141_80_112 or k141_80_336.
- H+ + D-Lactaldehyde + Nicotinamide adenine dinucleotide - reduced <-> (R)-Propane-1,2-diol + Nicotinamide adenine dinucleotide in the cytosol. Lacaldehyde reductase (R-propane-1,2-diol forming) (EC 1.1.1.77), encoded by k141_80_112 or k141_80_369.
- Reduced glutathione + Methylglyoxal -> (R)-S-Lactoylglutathione in the cytosol. Lactoylglutathione lyase (EC 4.4.1.5), encoded by k141_129_358 or k141_65_24 or k141_65_328.
- H2O + (R)-S-Lactoylglutathione -> Reduced glutathione + H+ + D-Lactate in the cytosol. Hydroxyacylglutathione hydrolase (EC 3.1.2.6), encoded by k141_65_328 or k141_82_27.
- Dihydroxyacetone phosphate -> Methylglyoxal + Phosphate in the cytosol. Methylglyoxal synthase (EC 4.2.3.3), encoded by k141_103_52 (can also be spontaneous).

Genes: k141_125_11, k141_129_130, k141_129_31, k141_65_151, k141_76_16, k141_79_13, k141_80_112, k141_80_121, k141_80_336, k141_82_32, k141_65_328, k141_82_27, k141_79_80, k141_80_369, k141_129_358, k141_65_24, k141_103_52